Glycerophospholipid metabolism in [Eubacterium] sp. Marseille-P5640 (metagenomic species pangenome msp_0479)
Subsystem of Gut microbiome atlas model msp_0479, a genome-scale metabolic model of [Eubacterium] sp. Marseille-P5640 (metagenomic species pangenome msp_0479). It holds 11 reactions.
The model file names no subsystems; reactions are grouped by the subsystem or pathway that their identifiers have in BiGG, VMH, KEGG or MetaCyc, so a group may be only a fragment of its pathway.

- Aminoethanol → NH3 + Acetaldehyde in the cytosol. Ethanolamine ammonia-lyase (EC 4.3.1.7), no gene assigned.
- CTP + Phosphocholine ⇌ PPi + CDPcholine in the cytosol. CTP:choline-phosphate cytidylyltransferase (EC 2.7.7.15), no gene assigned.
- CTP + 1,2-diacyl-sn-glycerol 3-phosphate ⇌ PPi + CDP-diacylglycerol in the cytosol. CTP:phosphatidate cytidyltransferase (EC 2.7.7.41), no gene assigned.
- Glycerol-3-phosphate + CDP-diacylglycerol → CMP + Phosphatidylglycerophosphate in the cytosol. CDPdiacylglycerol:sn-glycerol-3-phosphate 3-phosphatidyltransferase (EC 2.7.8.5), no gene assigned.
- 2 Phosphatidylglycerol ⇌ Glycerol + Cardiolipin in the cytosol. cardiolipin synthase (EC 2.7.8.-), no gene assigned.
- NADH + H+ + Glycerone-phosphate → NAD + Glycerol-3-phosphate in the cytosol. sn-Glycerol-3-phosphate:NAD+ 2-oxidoreductase (EC 1.1.1.8, 1.1.1.94, 1.1.1.261), no gene assigned.
- FAD + Glycerol-3-phosphate ⇌ Glycerone-phosphate + FADH2 in the cytosol. sn-Glycerol-3-phosphate:(acceptor) 2-oxidoreductase (EC 1.1.99.5), no gene assigned.
- CTP + Glycerol-3-phosphate ⇌ PPi + CDPglycerol in the cytosol. CTP:sn-glycerol-3-phosphate cytidylyltransferase (EC 2.7.7.39), no gene assigned.
- S-Adenosyl-L-methionine + Phosphoethanolamine → S-Adenosyl-homocysteine + H+ + N-Methylethanolamine phosphate in the cytosol. S-Adenosyl-L-methionine:ethanolamine-phosphate N-methyltransferase (EC 2.1.1.103), no gene assigned.
- S-Adenosyl-homocysteine + H+ + Phosphocholine → S-Adenosyl-L-methionine + Phosphodimethylethanolamine in the cytosol. S-Adenosyl-L-methionine:phosphodimethylethanolamine (EC 2.1.1.103), no gene assigned.
- S-Adenosyl-L-methionine + N-Methylethanolamine phosphate → S-Adenosyl-homocysteine + H+ + Phosphodimethylethanolamine in the cytosol. S-Adenosyl-L-methionine:methylethanolamine phosphate (EC 2.1.1.103), no gene assigned.